pyrimidine deoxyribonucleotides de novo biosynthesis IV in an organism or community that the file does not name
Subsystem of 382_genome (pavan-kumar-s/community_modelling), a genome-scale metabolic model of an organism or community that the file does not name. It holds 36 reactions and 66 genes.

1. ATP phosphohydrolase (protein-secreting), EC 7.6.2.2, 3.6.3.44
   H2O + ATP => Phosphate + H+ + ADP  (cytosol)
   Genes: (NODE_1_2479298_2477766 and NODE_1_2476813_2475437 and NODE_1_2477706_2476846 and NODE_1_2377144_2376479 and NODE_1_2475413_2474997 and NODE_1_2875414_2872604 and (NODE_1_2467876_2467130 or NODE_3_14804_15859) and (NODE_1_1070272_1069178 or NODE_3_112555_113685) and (NODE_1_530954_529449 or NODE_1_3757942_3759672 or NODE_1_809868_811454 or NODE_1_496305_497591 or NODE_1_2141396_2140638 or NODE_1_1966958_1967614 or NODE_1_2838825_2839574 or NODE_1_2899778_2899080 or NODE_1_2136375_2135275 or NODE_1_3111973_3113427 or NODE_1_2918261_2916753 or NODE_1_2251135_2250353 or NODE_1_2176034_2174550 or NODE_1_2250125_2249187 or NODE_1_774023_772506 or NODE_1_1947811_1946327 or NODE_1_462369_460858 or NODE_1_2283613_2285151 or NODE_1_2493219_2494721 or NODE_1_1884973_1884191 or NODE_1_967962_967204 or NODE_1_529366_527624 or NODE_1_1190794_1189316 or NODE_1_475105_474371 or NODE_1_857751_856132 or NODE_1_3933908_3933150 or NODE_1_37223_38158 or NODE_1_3759854_3761380 or NODE_1_752152_751229 or NODE_1_1288991_1290190 or NODE_1_325128_325745 or NODE_1_3274202_3272661 or NODE_1_2025700_2027541 or NODE_1_3512028_3511000 or NODE_2_59667_61238 or NODE_2_462948_463919 or NODE_2_461956_462894 or NODE_2_536336_537412 or NODE_2_517987_517196 or NODE_2_516993_516193 or NODE_3_85118_86920 or NODE_3_48274_46568 or NODE_3_65487_64771 or NODE_3_121021_120332) and NODE_2_25235_23517 and NODE_2_26888_25242 and NODE_3_13339_14106) or NODE_1_1628503_1627847
   KEGG R00086; MetaNetX MNXR96131

2. ATP:2'-deoxy-5-hydroxymethylcytidine-5'-diphosphate phosphotransferase, EC 2.7.4.6
   ATP + 2'-Deoxy-5-hydroxymethylcytidine-5'-diphosphate <=> ADP + 2'-Deoxy-5-hydroxymethylcytidine-5'-triphosphate  (cytosol)
   Genes: NODE_1_1162937_1162515
   KEGG R00139; MetaNetX MNXR106405

3. ATP:UDP phosphotransferase, EC 2.7.4.6
   ATP + UDP <=> ADP + UTP  (cytosol)
   Genes: NODE_1_1162937_1162515
   KEGG R00156; MetaNetX MNXR101935

4. UTP phosphohydrolase, EC 3.6.1.15
   H2O + UTP => Phosphate + H+ + UDP  (cytosol)
   KEGG R00159; MetaNetX MNXR101933

5. ATP:GDP phosphotransferase, EC 2.7.4.6
   ATP + GDP <=> ADP + GTP  (cytosol)
   Genes: NODE_1_1162937_1162515
   KEGG R00330; MetaNetX MNXR96119

6. GTP phosphohydrolase (vesicle-releasing), EC 3.6.1.15
   H2O + GTP => Phosphate + H+ + GDP  (cytosol)
   KEGG R00335; MetaNetX MNXR102043

7. Thiamin diphosphate phosphohydrolase, EC 3.6.1.15
   H2O + TPP => Phosphate + 2 H+ + Thiamine phosphate  (cytosol)
   KEGG R00615; MetaNetX MNXR104756

8. nucleoside-triphosphatase (XTP), EC 3.6.1.15
   H2O + XTP => Phosphate + H+ + XDP  (cytosol)
   MetaNetX MNXR102041

9. ATP:nucleoside-diphosphate phosphotransferase, EC 2.7.4.6
   ATP + NDP <=> ADP + NTP  (cytosol)
   Genes: NODE_1_1162937_1162515
   KEGG R00331; MetaNetX MNXR106478

10. NTP phosphohydrolase, EC 3.6.1.15
   H2O + NTP => Phosphate + H+ + NDP  (cytosol)
   KEGG R02319; MetaNetX MNXR107440

11. CTP phosphohydrolase, EC 3.6.1.15
   H2O + CTP => Phosphate + H+ + CDP  (cytosol)
   KEGG R00569; MetaNetX MNXR102045

12. ATP:CDP phosphotransferase, EC 2.7.4.6
   ATP + CDP <=> ADP + CTP  (cytosol)
   Genes: NODE_1_1162937_1162515
   KEGG R00570; MetaNetX MNXR101936

13. 2'-Deoxycytidine diphosphate:oxidized-thioredoxin 2'-oxidoreductase, EC 1.17.4.1
   CDP + trdrd => H2O + dCDP + trdox  (cytosol)
   Genes: (NODE_1_894086_896368 or NODE_1_1285521_1287662) and (NODE_1_896561_897688 or NODE_1_1287675_1288631)
   KEGG R02024; MetaNetX MNXR104064

14. ATP:dCDP phosphotransferase, EC 2.7.4.6
   ATP + dCDP <=> ADP + dCTP  (cytosol)
   Genes: NODE_1_1162937_1162515
   KEGG R02326; MetaNetX MNXR101939

15. dCTP aminohydrolase (dUMP-forming), EC 3.5.4.30
   2 H2O + dCTP => PPi + H+ + NH3 + dUMP  (cytosol)
   KEGG R07307; MetaNetX MNXR110979

16. ATP:dUMP phosphotransferase, EC 2.7.4.12, 2.7.4.13, 2.7.4.9
   H+ + ATP + dUMP <=> ADP + dUDP  (cytosol)
   Genes: NODE_2_263268_263906
   KEGG R02098; MetaNetX MNXR105160

17. ATP:dUDP phosphotransferase, EC 2.7.4.6
   ATP + dUDP <=> ADP + dUTP  (cytosol)
   Genes: NODE_1_1162937_1162515
   KEGG R02331; MetaNetX MNXR101938

18. dUTP nucleotidohydrolase, EC 3.6.1.15
   H2O + dUTP => Phosphate + H+ + dUDP  (cytosol)
   KEGG R02330; MetaNetX MNXR102047

19. 5,10-Methylenetetrahydrofolate:dUMP C-methyltransferase, EC 2.1.1.45
   5-10-Methylenetetrahydrofolate + dUMP => Dihydrofolate + dTMP  (cytosol)
   Genes: NODE_1_1479185_1478394
   KEGG R02101; MetaNetX MNXR104889

20. ATP:dTMP phosphotransferase, EC 2.7.4.13, 2.7.4.12
   H+ + ATP + dTMP <=> ADP + dTDP  (cytosol)
   Genes: NODE_1_2365817_2366437 or NODE_2_263268_263906
   KEGG R02094; MetaNetX MNXR97804

21. ATP:dTDP phosphotransferase, EC 2.7.4.6
   ATP + dTDP <=> ADP + TTP  (cytosol)
   Genes: NODE_1_1162937_1162515
   KEGG R02093; MetaNetX MNXR101937

22. NUCLEOSIDE-TRIPHOSPHATASE-RXN, EC 3.6.1.15
   H2O + TTP => Phosphate + H+ + dTDP  (cytosol)

23. TMDSf, EC 2.1.1.45
   5-10-Methylenetetrahydrofolate + dUMP + FMNH2 <=> H+ + FMN + Tetrahydrofolate + dTMP  (cytosol)
   Genes: NODE_1_1479185_1478394

24. nucleoside triphosphate phosphohydrolase, EC 3.6.1.15
   H2O + dCTP => Phosphate + H+ + dCDP  (cytosol)
   MetaNetX MNXR102046

25. 2'-Deoxyribonucleoside diphosphate:oxidized-thioredoxin 2'-oxidoreductase, EC 1.17.4.1
   H2O + trdox + 2'-Deoxyribonucleoside diphosphate <=> trdrd + Ribonucleoside diphosphate  (cytosol)
   Genes: (NODE_1_894086_896368 or NODE_1_1285521_1287662) and (NODE_1_896561_897688 or NODE_1_1287675_1288631)
   KEGG R04294; MetaNetX MNXR108790

26. 2'-Deoxyadenosine 5'-diphosphate:oxidized-thioredoxin 2'-oxidoreductase, EC 1.17.4.1
   ADP + trdrd => H2O + dADP + trdox  (cytosol)
   Genes: (NODE_1_894086_896368 or NODE_1_1285521_1287662) and (NODE_1_896561_897688 or NODE_1_1287675_1288631)
   KEGG R02017; MetaNetX MNXR104060

27. ATP:dADP phosphotransferase, EC 2.7.4.6
   ATP + dADP <=> ADP + dATP  (cytosol)
   Genes: NODE_1_1162937_1162515
   KEGG R01137; MetaNetX MNXR101940

28. nucleoside triphosphate phosphohydrolase, EC 3.6.1.15
   H2O + dATP => Phosphate + H+ + dADP  (cytosol)
   MetaNetX MNXR102042

29. 2'-Deoxyguanosine 5'-diphosphate:oxidized-thioredoxin 2'-oxidoreductase, EC 1.17.4.1
   GDP + trdrd => H2O + dGDP + trdox  (cytosol)
   Genes: (NODE_1_894086_896368 or NODE_1_1285521_1287662) and (NODE_1_896561_897688 or NODE_1_1287675_1288631)
   KEGG R02019; MetaNetX MNXR104062

30. ATP:dGDP phosphotransferase, EC 2.7.4.6
   ATP + dGDP <=> ADP + dGTP  (cytosol)
   Genes: NODE_1_1162937_1162515
   KEGG R01857; MetaNetX MNXR96118

31. nucleoside triphosphate phosphohydrolase, EC 3.6.1.15
   H2O + dGTP => Phosphate + H+ + dGDP  (cytosol)
   MetaNetX MNXR102044

32. 2'-Deoxyuridine 5'-diphosphate:oxidized-thioredoxin 2'-oxidoreductase, EC 1.17.4.1
   UDP + trdrd => H2O + dUDP + trdox  (cytosol)
   Genes: (NODE_1_894086_896368 or NODE_1_1285521_1287662) and (NODE_1_896561_897688 or NODE_1_1287675_1288631)
   KEGG R02018; MetaNetX MNXR104066

33. ITP phosphohydrolase, EC 3.6.1.15
   H2O + ITP => Phosphate + H+ + IDP  (cytosol)
   KEGG R00719; MetaNetX MNXR100892

34. ATP:IDP phosphotransferase, EC 2.7.4.6
   ATP + IDP <=> ADP + ITP  (cytosol)
   Genes: NODE_1_1162937_1162515
   KEGG R00722; MetaNetX MNXR101941

35. ATP:dIDP phosphotransferase, EC 2.7.4.6
   ATP + dIDP <=> ADP + dITP  (cytosol)
   Genes: NODE_1_1162937_1162515
   KEGG R03530; MetaNetX MNXR101934

36. nucleoside-triphosphatase (dITP), EC 3.6.1.15
   H2O + dITP => Phosphate + H+ + dIDP  (cytosol)